blankName (saracardoso/Metabolic_Models): Linoleate metabolism
Organism: Homo sapiens
29 reactions and 61 genes.

- linoleate + O2 -> 11-HpODE in the cytosol. MAR02439 (EC 1.13.11.45), no gene assigned. PMID 11686005.
- linoleate + O2 -> 13(S)-HPODE in the cytosol. MAR02440 (EC 1.13.11.12, 1.13.11.33), encoded by ALOX15 or ALOX15B.
- 13(S)-HPODE + H+ + NADPH -> 13(S)-HODE + H2O + NADP+ in the cytosol. MAR02441 (EC 1.11.1.9), encoded by GPX7 or PRDX6 or GPX8 or GPX4 or GPX2 or GPX6 or GPX3 or GPX5 or GPX1.
- 13(S)-HPODE + H2O <-> 4-hydroperoxy-2-nonenal + nonanoic acid in the cytosol. MAR02442, no gene assigned. PMID 11408659, 11686005.
- 4-hydroperoxy-2-nonenal <-> 4-oxo-2-nonenal + H2O in the cytosol. MAR02453, no gene assigned. PMID 11408659, 11686005.
- 1-hydroperoxy-8-carboxyoctyl-3,4-epoxynon-(2E)-enyl-ether <-> 4-oxo-2-nonenal + azelaic acid + 3 H+ in the cytosol. MAR02451, no gene assigned. PMID 11686005, 11408659.
- 1-hydroperoxy-8-carboxyoctyl-3,4-epoxynon-(2E)-enyl-ether <-> 3,4-epoxynonanal + azelaic acid + H+ in the cytosol. MAR02452, no gene assigned. PMID 11686005, 11408659.
- 3,4-epoxynonanal <-> 4-hydroxy-2-nonenal in the cytosol. MAR02454, no gene assigned. PMID 11686005, 11408659.
- 13(S)-HPODE + ferricytochrome C + H+ <-> 13-oxy-radical-octadecadienoate + ferrocytochrome C + H2O in the cytosol. MAR02443, no gene assigned.
- 12,13-epoxylinoleic acid-radical <-> 13-oxy-radical-octadecadienoate in the cytosol. MAR02445, no gene assigned. PMID 11742529.
- 12,13-epoxy-9-alkoxy-(10E)-octadecenoate + ferricytochrome C + H2O <-> 12,13-epoxy-9-hydroperoxy-(10E)-octadecenoate + ferrocytochrome C + H+ in the cytosol. MAR02447, no gene assigned.
- 12,13-epoxy-9-hydroperoxy-(10E)-octadecenoate + monodehydroascorbate <-> 12,13-epoxylinoleic acid-radical + ascorbate + O2 in the cytosol. MAR02446, no gene assigned. PMID 11742529.
- H+ + linoleate + NADPH + O2 -> 9(10)-EpOME + H2O + NADP+ in the cytosol. MAR02455 (EC 1.14.14.1), encoded by CYP3A43 or CYP2D6 or CYP3A5 or CYP2C18 or CYP2E1 or CYP2J2 or CYP19A1 or CYP1B1 or CYP2C9 or CYP2C8 or CYP1A1 or CYP1A2 or CYP4B1 or CYP2U1 or CYP3A4 or CYP3A7 or CYP2C19 or CYP2S1 or CYP4F11 or CYP4Z1 or CYP4F12 or CYP4X1 or CYP4F8 or CYP2B6 or CYP2F1 or CYP2A13 or CYP2A7 or CYP2A6.
- 9(10)-EpOME + H2O <-> 9,10-hydroxyoctadec-12(Z)-enoate in the cytosol. MAR02459 (EC 3.3.2.9, 3.3.2.10), encoded by EPHX2 or EPHX1. PMID 10933884.
- 10-hydroxy-octadec-(12Z)-enoate-9-beta-D-glucuronide + H+ + UDP <-> 9,10-hydroxyoctadec-12(Z)-enoate + UDP-glucuronate in the cytosol. MAR02463 (EC 2.4.1.17), encoded by UGT2B10 or UGT2A3 or UGT2B28 or UGT3A1 or UGT2B4 or UGT1A6 or UGT3A2 or UGT2B7 or UGT2A1 or UGT2B15 or UGT2B17 or UGT2B11 or UGT1A5 or UGT1A9 or UGT1A1 or UGT1A8 or UGT1A10 or UGT1A3 or UGT1A7 or UGT1A4. PMID 10933884.
- 12,13-hydroxyoctadec-9(z)-enoate + UDP-glucuronate <-> 12-hydroxy-13-O-D-glucuronoside-octadec-(9Z)-enoate + H+ + UDP in the cytosol. MAR02467 (EC 2.4.1.17), encoded by UGT2B10 or UGT2A3 or UGT2B28 or UGT3A1 or UGT2B4 or UGT1A6 or UGT3A2 or UGT2B7 or UGT2A1 or UGT2B15 or UGT2B17 or UGT2B11 or UGT1A5 or UGT1A9 or UGT1A1 or UGT1A8 or UGT1A10 or UGT1A3 or UGT1A7 or UGT1A4. PMID 10933884.
- 12,13-hydroxyoctadec-9(z)-enoate + UDP-glucuronate <-> 12-O-D-glucuronoside-13-hydroxyoctadec-(9Z)-enoate + H+ + UDP in the cytosol. MAR02469 (EC 2.4.1.17), encoded by UGT2B10 or UGT2A3 or UGT2B28 or UGT3A1 or UGT2B4 or UGT1A6 or UGT3A2 or UGT2B7 or UGT2A1 or UGT2B15 or UGT2B17 or UGT2B11 or UGT1A5 or UGT1A9 or UGT1A1 or UGT1A8 or UGT1A10 or UGT1A3 or UGT1A7 or UGT1A4. PMID 10933884.
- H+ + linoleate + NADPH + O2 -> 9(10)-EpOME + H2O + NADP+ in the endoplasmic reticulum. MAR02456 (EC 1.14.14.1), encoded by CYP3A43 or CYP2D6 or CYP3A5 or CYP2C18 or CYP2E1 or CYP2J2 or CYP19A1 or CYP1B1 or CYP2C9 or CYP2C8 or CYP1A1 or CYP1A2 or CYP4B1 or CYP2U1 or CYP3A4 or CYP3A7 or CYP2C19 or CYP2S1 or CYP4F11 or CYP4Z1 or CYP4F12 or CYP4X1 or CYP4F8 or CYP2B6 or CYP2F1 or CYP2A13 or CYP2A7 or CYP2A6.
- 9(10)-EpOME + H2O <-> 9,10-hydroxyoctadec-12(Z)-enoate in the endoplasmic reticulum. MAR02460 (EC 3.3.2.9, 3.3.2.10), encoded by EPHX2 or EPHX1. PMID 10933884.
- 9,10-hydroxyoctadec-12(Z)-enoate + UDP-glucuronate -> 10-hydroxy-octadec-(12Z)-enoate-9-beta-D-glucuronide + H+ + UDP in the endoplasmic reticulum. MAR02464 (EC 2.4.1.17), encoded by UGT2B10 or UGT2A3 or UGT2B28 or UGT3A1 or UGT2B4 or UGT1A6 or UGT3A2 or UGT2B7 or UGT2A1 or UGT2B15 or UGT2B17 or UGT2B11 or UGT1A5 or UGT1A9 or UGT1A1 or UGT1A8 or UGT1A10 or UGT1A3 or UGT1A7 or UGT1A4. PMID 10933884.
- H+ + linoleate + NADPH + O2 -> 12(13)-EpOME + H2O + NADP+ in the cytosol. MAR02457 (EC 1.14.14.1), encoded by CYP3A43 or CYP2D6 or CYP3A5 or CYP2C18 or CYP2E1 or CYP2J2 or CYP19A1 or CYP1B1 or CYP2C9 or CYP2C8 or CYP1A1 or CYP1A2 or CYP4B1 or CYP2U1 or CYP3A4 or CYP3A7 or CYP2C19 or CYP2S1 or CYP4F11 or CYP4Z1 or CYP4F12 or CYP4X1 or CYP4F8 or CYP2B6 or CYP2F1 or CYP2A13 or CYP2A7 or CYP2A6.
- 12(13)-EpOME + H2O <-> 12,13-hydroxyoctadec-9(z)-enoate in the cytosol. MAR02465 (EC 3.3.2.9, 3.3.2.10), encoded by EPHX2 or EPHX1. PMID 10933884.
- H+ + linoleate + NADPH + O2 -> 12(13)-EpOME + H2O + NADP+ in the endoplasmic reticulum. MAR02458 (EC 1.14.14.1), encoded by CYP3A43 or CYP2D6 or CYP3A5 or CYP2C18 or CYP2E1 or CYP2J2 or CYP19A1 or CYP1B1 or CYP2C9 or CYP2C8 or CYP1A1 or CYP1A2 or CYP4B1 or CYP2U1 or CYP3A4 or CYP3A7 or CYP2C19 or CYP2S1 or CYP4F11 or CYP4Z1 or CYP4F12 or CYP4X1 or CYP4F8 or CYP2B6 or CYP2F1 or CYP2A13 or CYP2A7 or CYP2A6.
- 12(13)-EpOME + H2O <-> 12,13-hydroxyoctadec-9(z)-enoate in the endoplasmic reticulum. MAR02466 (EC 3.3.2.9, 3.3.2.10), encoded by EPHX2 or EPHX1. PMID 10933884.
- 12,13-hydroxyoctadec-9(z)-enoate + UDP-glucuronate -> 12-hydroxy-13-O-D-glucuronoside-octadec-(9Z)-enoate + H+ + UDP in the endoplasmic reticulum. MAR02468 (EC 2.4.1.17), encoded by UGT2B10 or UGT2A3 or UGT2B28 or UGT3A1 or UGT2B4 or UGT1A6 or UGT3A2 or UGT2B7 or UGT2A1 or UGT2B15 or UGT2B17 or UGT2B11 or UGT1A5 or UGT1A9 or UGT1A1 or UGT1A8 or UGT1A10 or UGT1A3 or UGT1A7 or UGT1A4. PMID 10933884.
- 12,13-hydroxyoctadec-9(z)-enoate + UDP-glucuronate -> 12-O-D-glucuronoside-13-hydroxyoctadec-(9Z)-enoate + H+ + UDP in the endoplasmic reticulum. MAR02470 (EC 2.4.1.17), encoded by UGT2B10 or UGT2A3 or UGT2B28 or UGT3A1 or UGT2B4 or UGT1A6 or UGT3A2 or UGT2B7 or UGT2A1 or UGT2B15 or UGT2B17 or UGT2B11 or UGT1A5 or UGT1A9 or UGT1A1 or UGT1A8 or UGT1A10 or UGT1A3 or UGT1A7 or UGT1A4. PMID 10933884.
- 12,13-epoxy-9-alkoxy-(10E)-octadecenoate + H2O -> 9,10-12,13-diepoxy-octadecanoate + hydroxide in the cytosol. MAR02449, no gene assigned. PMID 11686005, 11408659.
- 9,10-12,13-diepoxy-octadecanoate + O2 -> 1-hydroperoxy-8-carboxyoctyl-3,4-epoxynon-(2E)-enyl-ether in the cytosol. MAR02450, no gene assigned. PMID 11686005, 11408659.
- 9,10-12,13-diepoxy-octadecanoate -> 12,13-epoxy-9-alkoxy-(10E)-octadecenoate + H+ in the cytosol. RE3410C (EC 4.2.1.17), no gene assigned. PMID 11408659, 11686005. Closed in the default model.

Genes: ALOX15, ALOX15B, GPX7, PRDX6, GPX8, GPX4, GPX2, GPX6, GPX3, GPX5, GPX1, CYP3A43, CYP2D6, CYP3A5, CYP2C18, CYP2E1, CYP2J2, CYP19A1, CYP1B1, CYP2C9, CYP2C8, CYP1A1, CYP1A2, CYP4B1, CYP2U1, CYP3A4, CYP3A7, CYP2C19, CYP2S1, CYP4F11, CYP4Z1, CYP4F12, CYP4X1, CYP4F8, CYP2B6, CYP2F1, CYP2A13, CYP2A7, CYP2A6, EPHX2, EPHX1, UGT2B10, UGT2A3, UGT2B28, UGT3A1, UGT2B4, UGT1A6, UGT3A2, UGT2B7, UGT2A1, UGT2B15, UGT2B17, UGT2B11, UGT1A5, UGT1A9, UGT1A1, UGT1A8, UGT1A10, UGT1A3, UGT1A7, UGT1A4